One subsystem of AGORA 1.03 Paenibacillus lactis 154, a genome-scale metabolic model of Paenibacillus lactis 154: 13 reactions and 10 genes.

1. 5-Hydroxy-L-Tryptophan Decarboxy-Lyase, EC 4.1.1.28
   5-hydroxy-L-tryptophan + proton => carbon dioxide + serotonin(1+)  (cytosol)
   Genes: g.27495.CDS.5909

2. 5-Hydroxykynurenamine Decarboxy-Lyase, EC 4.1.1.28
   5-hydroxykynurenine + proton => 5-Hydroxykynurenamine + carbon dioxide  (cytosol)
   Genes: g.27495.CDS.5909

3. Acetyl Coenzyme A C-Acetyltransferase, EC 2.3.1.9
   2 Acetyl-CoA <=> Acetoacetyl-CoA + Coenzyme A  (cytosol)
   Genes: g.27495.CDS.5826 or g.27495.CDS.5826

4. anthranilate synthase, EC 4.1.3.27
   chorismate + L-glutamine => anthranilate + L-glutamate(1-) + proton + pyruvate  (cytosol)
   Genes: 743719.3.peg.2683

5. anthranilate phosphoribosyltransferase, EC 2.4.2.18
   anthranilate + 5-Phospho-alpha-D-ribose 1-diphosphate => Diphosphate + N-(5-Phospho-D-ribosyl)anthranilate  (cytosol)
   Genes: 743719.3.peg.1813 or 743719.3.peg.2684

6. phosphoribosylanthranilate isomerase, EC 5.3.1.24
   N-(5-Phospho-D-ribosyl)anthranilate <=> 1-(2-Carboxyphenylamino)-1-deoxy-D-ribulose 5-phosphate  (cytosol)
   Genes: 743719.3.peg.2686

7. indole-3-glycerol-phosphate synthase, EC 4.1.1.48
   1-(2-Carboxyphenylamino)-1-deoxy-D-ribulose 5-phosphate + proton => C-(3-Indolyl)-glycerol 3-phosphate + carbon dioxide + Water  (cytosol)
   Genes: 743719.3.peg.2685

8. tryptophan synthase (indoleglycerol phosphate), EC 4.2.1.20
   C-(3-Indolyl)-glycerol 3-phosphate + L-serine => Glyceraldehyde 3-phosphate + Water + L-tryptophan  (cytosol)
   Genes: 743719.3.peg.2687 or 743719.3.peg.2688

9. L-Tryptophan Decarboxy-Lyase, EC 4.1.1.28
   proton + L-tryptophan => carbon dioxide + tryptaminium  (cytosol)
   Genes: g.27495.CDS.5909

10. tryptophan transaminase, EC 2.6.1.27
   2-Oxoglutarate + L-tryptophan <=> L-glutamate(1-) + Indolepyruvate  (cytosol)
   Genes: 743719.3.peg.2689

11. tryptophan synthase (indoleglycerol phosphate), EC 4.1.2.8, 4.2.1.20
   C-(3-Indolyl)-glycerol 3-phosphate => Glyceraldehyde 3-phosphate + Indole  (cytosol)
   Genes: 743719.3.peg.2687 or 743719.3.peg.2688

12. tryptophan synthase (indole), EC 4.2.1.122, 4.2.1.20
   Indole + L-serine => Water + L-tryptophan  (cytosol)
   Genes: 743719.3.peg.2687 or 743719.3.peg.2688

13. anthranilate synthase 2, EC 4.1.3.27
   chorismate + Ammonium => anthranilate + Water + proton + pyruvate  (cytosol)
   Genes: 743719.3.peg.2683

Genes: g.27495.CDS.5909, g.27495.CDS.5826, 743719.3.peg.1813, 743719.3.peg.2684, 743719.3.peg.2683, 743719.3.peg.2685, 743719.3.peg.2686, 743719.3.peg.2687, 743719.3.peg.2688, 743719.3.peg.2689

Subsystem: Tryptophan metabolism